One subsystem of 411467.62 (emmamglass/ProbioticsAndWomensHealth), a genome-scale metabolic model of Pseudoflavonifractor capillosus ATCC 29799: 5 reactions and 9 genes.
The model file names no subsystems; reactions are grouped by the subsystem or pathway that their identifiers have in BiGG, VMH, KEGG or MetaCyc, so a group may be only a fragment of its pathway.
Gene identifiers with a prefix, such as erm:EYR00_04730, appear to be sequence matches in KEGG and can belong to other species.

reaction | equation | compartment | EC | gene rule | PMID
5-amino-6-(5-phosphoribitylamino)uracil phosphatase | 5-Amino-6--5-phosphoribitylaminouracil + H2O → 4--1-D-Ribitylamino-5-aminouracil + Phosphate | cytosol | 3.1.3.-, 3.1.3.104 | erm:EYR00_04730 or bmet:BMMGA3_09445 or ppsc:EHS13_08665 or blh:BaLi_c38460 | -
GTP 7,8-8,9-dihydrolase (diphosphate-forming) | 3 H2O + GTP → 2,5-Diamino-6-(5'-phosphoribosylamino)-4-pyrimidineone + PPi + Formate + 3 H+ | cytosol | 3.5.4.25 | vro:BSZ04_04055 | -
ATP:riboflavin 5'-phosphotransferase | Riboflavin + ATP ⇌ ADP + FMN | cytosol | 2.7.1.26 | clo:HMPREF0868_0253 or fpla:A4U99_16440 or fpla:A4U99_08190 or sbr:SY1_23010 | -
ATP:FMN adenylyltransferase | ATP + FMN → FAD + PPi | cytosol | 2.7.7.2 | clo:HMPREF0868_0253 or fpla:A4U99_16440 or fpla:A4U99_08190 or sbr:SY1_23010 | -
Fmn Hydrolase | H2O + FMN → Phosphate + H+ + Riboflavin | cytosol | 3.1.3.-, 3.1.3.102, 3.1.3.2 | erm:EYR00_04730 | -

Subsystem: Riboflavin metabolism